Microbial metabolism in diverse environments - Gasterosteus aculeatus (three-spined stickleback) (part 1 of 2)
KEGG pathway gat01120
Organism: Gasterosteus aculeatus (three-spined stickleback) (Eukaryotes > Animals > Fishes > other Teleostei)
Genes are placed on KEGG's reference pathway by orthology. The organism may not use every step.
Class: Pathway map

Pentose phosphate pathway (Pentose phosphate cycle) (module M00004, complete in this genome)
1. beta-D-Glucose 6-phosphate <=> D-Glucono-1,5-lactone 6-phosphate. beta-D-Glucose 6-phosphate + NADP+ <=> D-Glucono-1,5-lactone 6-phosphate + NADPH + H+ (R02736, EC 1.1.1.363, 1.1.1.49). Catalysed by glucose-6-phosphate 1-dehydrogenase: 120829099, g6pd (120829555). Alternatively: beta-D-Glucose 6-phosphate + NAD+ <=> D-Glucono-1,5-lactone 6-phosphate + NADH + H+ (R10907, EC 1.1.1.363). Catalysed by glucose-6-phosphate 1-dehydrogenase: 120829099, g6pd.
2. D-Glucono-1,5-lactone 6-phosphate <=> 6-Phospho-D-gluconate. D-Glucono-1,5-lactone 6-phosphate + H2O <=> 6-Phospho-D-gluconate (R02035, EC 3.1.1.31). Catalysed by 6-phosphogluconolactonase: pgls (120827191).
3. 6-Phospho-D-gluconate <=> D-Ribulose 5-phosphate. 6-Phospho-D-gluconate + NADP+ <=> D-Ribulose 5-phosphate + CO2 + NADPH + H+ (R01528, EC 1.1.1.44). Catalysed by 6-phosphogluconate dehydrogenase: pgd (120829814). Alternatively: 6-Phospho-D-gluconate + NAD+ <=> D-Ribulose 5-phosphate + CO2 + NADH + H+ (R10221, EC 1.1.1.343). Catalysed by 6-phosphogluconate dehydrogenase: pgd.
4. D-Ribulose 5-phosphate <=> D-Xylulose 5-phosphate (R01529, EC 5.1.3.1). Catalysed by ribulose-phosphate 3-epimerase: rpe (120834445).
5. From the product of step 3: D-Ribulose 5-phosphate <=> D-Ribose 5-phosphate. D-Ribose 5-phosphate <=> D-Ribulose 5-phosphate (R01056, EC 5.3.1.6). Catalysed by ribose 5-phosphate isomerase A: rpia (120832490).
6. D-Ribose 5-phosphate + D-Xylulose 5-phosphate <=> Sedoheptulose 7-phosphate + D-Glyceraldehyde 3-phosphate. Sedoheptulose 7-phosphate + D-Glyceraldehyde 3-phosphate <=> D-Ribose 5-phosphate + D-Xylulose 5-phosphate (R01641, EC 2.2.1.1). Catalysed by transketolase: tktb (120829061), 120829874, 120835810.
7. Sedoheptulose 7-phosphate + D-Glyceraldehyde 3-phosphate <=> D-Erythrose 4-phosphate + D-Fructose 6-phosphate (R08575, EC 2.2.1.2). Catalysed by transaldolase: taldo1 (120831277).
8. D-Erythrose 4-phosphate + D-Xylulose 5-phosphate <=> D-Fructose 6-phosphate + D-Glyceraldehyde 3-phosphate. D-Fructose 6-phosphate + D-Glyceraldehyde 3-phosphate <=> D-Erythrose 4-phosphate + D-Xylulose 5-phosphate (R01067, EC 2.2.1.1). Catalysed by transketolase: tktb, 120829874, 120835810.
9. D-Fructose 6-phosphate <=> alpha-D-Glucose 6-phosphate. alpha-D-Glucose 6-phosphate <=> D-Fructose 6-phosphate (R13199, EC 5.3.1.9). Catalysed by glucose-6-phosphate isomerase: gpia (120809619), gpib (120811047).
10. alpha-D-Glucose 6-phosphate <=> beta-D-Glucose 6-phosphate (R02739, EC 5.3.1.9). Catalysed by glucose-6-phosphate isomerase: gpia, gpib.

Reductive pentose phosphate cycle (Calvin cycle) (module M00165, partly present)
1. CO2 + D-Ribulose 1,5-bisphosphate <=> 3-Phospho-D-glycerate. Reaction R00024. No gene is listed for this step.
2. 3-Phospho-D-glycerate <=> 3-Phospho-D-glyceroyl phosphate. ATP + 3-Phospho-D-glycerate <=> ADP + 3-Phospho-D-glyceroyl phosphate (R01512, EC 2.7.2.3). Catalysed by phosphoglycerate kinase: pgk1 (120821902).
3. 3-Phospho-D-glyceroyl phosphate <=> D-Glyceraldehyde 3-phosphate. D-Glyceraldehyde 3-phosphate + Orthophosphate + NAD+ <=> 3-Phospho-D-glyceroyl phosphate + NADH + H+ (R01061, EC 1.2.1.12). Catalysed by glyceraldehyde 3-phosphate dehydrogenase (phosphorylating): gapdh (120810856), 120826999.
4. D-Glyceraldehyde 3-phosphate <=> Glycerone phosphate (R01015, EC 5.3.1.1). Catalysed by triosephosphate isomerase (TIM): tpi1b (120810867).
5. D-Glyceraldehyde 3-phosphate + Glycerone phosphate <=> D-Fructose 1,6-bisphosphate. D-Fructose 1,6-bisphosphate <=> Glycerone phosphate + D-Glyceraldehyde 3-phosphate (R01068, EC 4.1.2.13). Catalysed by fructose-bisphosphate aldolase, class I: aldob (120817094), aldoab (120819114), aldocb (120821372), aldoca (120827748), 120828253.
6. D-Fructose 1,6-bisphosphate <=> D-Fructose 6-phosphate. D-Fructose 1,6-bisphosphate + H2O <=> D-Fructose 6-phosphate + Orthophosphate (R00762, EC 3.1.3.11). Catalysed by fructose-1,6-bisphosphatase I: fbp2 (120830269), 120830274, 120832018.
7. D-Fructose 6-phosphate + D-Glyceraldehyde 3-phosphate <=> D-Erythrose 4-phosphate + D-Xylulose 5-phosphate. Reaction R01067 (tktb, 120829874, 120835810), as in step 8 of module M00004.
8. D-Erythrose 4-phosphate + Glycerone phosphate <=> Sedoheptulose 1,7-bisphosphate. Sedoheptulose 1,7-bisphosphate <=> Glycerone phosphate + D-Erythrose 4-phosphate (R01829, EC 4.1.2.13). Catalysed by fructose-bisphosphate aldolase, class I: aldob, aldoab, aldocb, aldoca, 120828253.
9. From the product of step 7: D-Erythrose 4-phosphate + D-Fructose 6-phosphate <=> Sedoheptulose 7-phosphate + D-Glyceraldehyde 3-phosphate. Reaction R08575 (taldo1), as in step 7 of module M00004.
10. From the product of step 8: Sedoheptulose 1,7-bisphosphate <=> Sedoheptulose 7-phosphate. Reaction R01845. No gene is listed for this step.
11. Sedoheptulose 7-phosphate + D-Glyceraldehyde 3-phosphate <=> D-Ribose 5-phosphate + D-Xylulose 5-phosphate. Reaction R01641 (tktb, 120829874, 120835810), as in step 6 of module M00004.
12. D-Ribose 5-phosphate <=> D-Ribulose 5-phosphate. Reaction R01056 (rpia), as in step 5 of module M00004.
13. From the product of step 11: D-Xylulose 5-phosphate <=> D-Ribulose 5-phosphate. Reaction R01529 (rpe), as in step 4 of module M00004.
14. D-Ribulose 5-phosphate <=> D-Ribulose 1,5-bisphosphate. Reaction R01523. No gene is listed for this step.

Further reactions
* Acetyl-CoA <=> Malonyl-CoA. ATP + Acetyl-CoA + HCO3- <=> ADP + Orthophosphate + Malonyl-CoA (R00742, EC 6.4.1.2). Catalysed by acetyl-CoA carboxylase / biotin carboxylase 2: acacb (120830227); acetyl-CoA carboxylase / biotin carboxylase 1: acaca (120821695).
* 3-Hydroxypropionyl-CoA <=> Propenoyl-CoA. 3-Hydroxypropionyl-CoA <=> Propenoyl-CoA + H2O (R03045, EC 4.2.1.17). Catalysed by enoyl-CoA hydratase: echs1 (120820264); enoyl-CoA hydratase / 3-hydroxyacyl-CoA dehydrogenase / 3,2-trans-enoyl-CoA isomerase: ehhadh (120833480); enoyl-CoA hydratase / long-chain 3-hydroxyacyl-CoA dehydrogenase: hadhab (120833269).
* Propanoyl-CoA <=> (S)-Methylmalonyl-CoA. ATP + Propanoyl-CoA + HCO3- <=> ADP + Orthophosphate + (S)-Methylmalonyl-CoA (R01859, EC 6.4.1.3). Catalysed by propionyl-CoA carboxylase alpha subunit: pcca (120820525); propionyl-CoA carboxylase beta subunit: pccb (120832841).
* (S)-Methylmalonyl-CoA <=> (R)-Methylmalonyl-CoA. (R)-Methylmalonyl-CoA <=> (S)-Methylmalonyl-CoA (R02765, EC 5.1.99.1). Catalysed by methylmalonyl-CoA/ethylmalonyl-CoA epimerase: mcee (120831203).
* (R)-Methylmalonyl-CoA <=> Succinyl-CoA (R00833, EC 5.4.99.2). Catalysed by methylmalonyl-CoA mutase: mut (120807727).
* Succinate <=> Fumarate. Quinone + Succinate <=> Hydroquinone + Fumarate (R02164, EC 1.3.5.1). Catalysed by succinate dehydrogenase (ubiquinone) flavoprotein subunit: sdha (120810253); succinate dehydrogenase (ubiquinone) iron-sulfur subunit: 120828663, sdhb (120834749); succinate dehydrogenase (ubiquinone) cytochrome b560 subunit: sdhc (120815790).
* Fumarate <=> (S)-Malate. (S)-Malate <=> Fumarate + H2O (R01082, EC 4.2.1.2). Catalysed by fumarate hydratase, class II: fh (120823808).
* Crotonoyl-CoA <=> (S)-3-Hydroxybutanoyl-CoA. (S)-3-Hydroxybutanoyl-CoA <=> Crotonoyl-CoA + H2O (R03026, EC 4.2.1.17). Catalysed by enoyl-CoA hydratase: echs1; enoyl-CoA hydratase / 3-hydroxyacyl-CoA dehydrogenase / 3,2-trans-enoyl-CoA isomerase: ehhadh; enoyl-CoA hydratase / long-chain 3-hydroxyacyl-CoA dehydrogenase: hadhab.
* (S)-3-Hydroxybutanoyl-CoA <=> Acetoacetyl-CoA. (S)-3-Hydroxybutanoyl-CoA + NAD+ <=> Acetoacetyl-CoA + NADH + H+ (R01975, EC 1.1.1.35). Catalysed by 3-hydroxyacyl-CoA dehydrogenase: hadh (120825745); enoyl-CoA hydratase / 3-hydroxyacyl-CoA dehydrogenase / 3,2-trans-enoyl-CoA isomerase: ehhadh.
* Acetoacetyl-CoA <=> Acetyl-CoA. 2 Acetyl-CoA <=> CoA + Acetoacetyl-CoA (R00238, EC 2.3.1.9). Catalysed by acetyl-CoA C-acetyltransferase: acat2 (120808462), acat1 (120822708).
* Pyruvate <=> Oxaloacetate. ATP + Pyruvate + HCO3- <=> ADP + Orthophosphate + Oxaloacetate (R00344, EC 6.4.1.1). Catalysed by pyruvate carboxylase: pcxb (120822418).
* Oxaloacetate <=> (S)-Malate. (S)-Malate + NAD+ <=> Oxaloacetate + NADH + H+ (R00342, EC 1.1.1.37). Catalysed by malate dehydrogenase: 120815452, 120825091; malate dehydrogenase: mdh2 (120810185).
* 2-Oxoglutarate <=> Isocitrate. Isocitrate + NADP+ <=> 2-Oxoglutarate + CO2 + NADPH + H+ (R00267, EC 1.1.1.42). Catalysed by isocitrate dehydrogenase: 120808420, 120809001, 120812579, idh1 (120833921).
* Isocitrate <=> cis-Aconitate. Isocitrate <=> cis-Aconitate + H2O (R01900, EC 4.2.1.3). Catalysed by aconitate hydratase: aco2 (120819866), aco1 (120821601), 120828389.
* cis-Aconitate <=> Citrate. Citrate <=> cis-Aconitate + H2O (R01325, EC 4.2.1.3). Catalysed by aconitate hydratase: aco2, aco1, 120828389.
* Citrate <=> Acetyl-CoA. ATP + Citrate + CoA <=> ADP + Orthophosphate + Acetyl-CoA + Oxaloacetate (R00352, EC 2.3.3.8). Catalysed by ATP citrate (pro-S)-lyase: aclyb (120819475), aclya (120828434).
* (2S)-Ethylmalonyl-CoA <=> (2R)-Ethylmalonyl-CoA (R09979, EC 5.1.99.1). Catalysed by methylmalonyl-CoA/ethylmalonyl-CoA epimerase: mcee.
* Oxaloacetate + Acetyl-CoA <=> Citrate. Citrate + CoA <=> Acetyl-CoA + H2O + Oxaloacetate (R00351, EC 2.3.3.1). Catalysed by citrate synthase: cs (120829756).
* Isocitrate <=> Oxalosuccinate. Isocitrate + NADP+ <=> Oxalosuccinate + NADPH + H+ (R01899, EC 1.1.1.42). Catalysed by isocitrate dehydrogenase: 120808420, 120809001, 120812579, idh1.
* Oxalosuccinate <=> 2-Oxoglutarate. Oxalosuccinate <=> 2-Oxoglutarate + CO2 (R00268, EC 1.1.1.42). Catalysed by isocitrate dehydrogenase: 120808420, 120809001, 120812579, idh1.
* 2-Oxoglutarate <=> L-Glutamate. L-Glutamate + NADP+ + H2O <=> 2-Oxoglutarate + Ammonia + NADPH + H+ (R00248, EC 1.4.1.3). Catalysed by glutamate dehydrogenase (NAD(P)+): glud1b (120818999), 120820466.
* Glutaryl-CoA <=> Crotonoyl-CoA. Glutaryl-CoA + Electron-transferring flavoprotein <=> Crotonoyl-CoA + Reduced electron-transferring flavoprotein + CO2 (R02488, EC 1.3.8.6). Catalysed by glutaryl-CoA dehydrogenase: gcdha (120824791), gcdhb (120828186).
* L-2-Aminoadipate <=> 2-Oxoadipate. L-2-Aminoadipate + 2-Oxoglutarate <=> 2-Oxoadipate + L-Glutamate (R01939, EC 2.6.1.39). Catalysed by kynurenine/2-aminoadipate aminotransferase: aadat (120821257).
* Glycine <=> L-Serine. 5,10-Methylenetetrahydrofolate + Glycine + H2O <=> Tetrahydrofolate + L-Serine (R00945, EC 2.1.2.1). Catalysed by glycine hydroxymethyltransferase: shmt1 (120827416), shmt2 (120835230).
* L-Serine <=> Hydroxypyruvate. L-Serine + Glyoxylate <=> Hydroxypyruvate + Glycine (R00588, EC 2.6.1.45). Catalysed by alanine-glyoxylate transaminase / serine-glyoxylate transaminase / serine-pyruvate transaminase: agxtb (120815749), agxta (120823713).
* Hydroxypyruvate <=> D-Glycerate. D-Glycerate + NAD+ <=> Hydroxypyruvate + NADH + H+ (R01388, EC 1.1.1.81). Catalysed by glyoxylate/hydroxypyruvate reductase: grhpra (120816868), grhprb (120825620).
* D-Glycerate <=> 2-Phospho-D-glycerate. D-Glycerate + ATP <=> 2-Phospho-D-glycerate + ADP (R08572, EC 2.7.1.165). Catalysed by glycerate 2-kinase: glyctk (120835607).
* 2-Phospho-D-glycerate <=> Phosphoenolpyruvate. 2-Phospho-D-glycerate <=> Phosphoenolpyruvate + H2O (R00658, EC 4.2.1.11). Catalysed by enolase 1/2/3: 120810829, eno3 (120822742), 120826802, eno1a (120829021), eno1b (120835000).
* 5-Carboxy-2-pentenoyl-CoA <=> (3S)-3-Hydroxyadipyl-CoA. 5-Carboxy-2-pentenoyl-CoA + H2O <=> (3S)-3-Hydroxyadipyl-CoA (R06942, EC 4.2.1.17). Catalysed by enoyl-CoA hydratase: echs1; enoyl-CoA hydratase / 3-hydroxyacyl-CoA dehydrogenase / 3,2-trans-enoyl-CoA isomerase: ehhadh; enoyl-CoA hydratase / long-chain 3-hydroxyacyl-CoA dehydrogenase: hadhab.
* (3S)-3-Hydroxyadipyl-CoA <=> 3-Oxoadipyl-CoA. (3S)-3-Hydroxyadipyl-CoA + NAD+ <=> 3-Oxoadipyl-CoA + NADH + H+ (R06941, EC 1.1.1.35). Catalysed by 3-hydroxyacyl-CoA dehydrogenase: hadh; enoyl-CoA hydratase / 3-hydroxyacyl-CoA dehydrogenase / 3,2-trans-enoyl-CoA isomerase: ehhadh.
* Oxaloacetate <=> L-Aspartate. L-Aspartate + 2-Oxoglutarate <=> Oxaloacetate + L-Glutamate (R00355, EC 2.6.1.1). Catalysed by aspartate aminotransferase, cytoplasmic: 120813083, got1 (120820706), got1l1 (120830602); aspartate aminotransferase, mitochondrial: 120833472.
* Pyruvate <=> L-Alanine. L-Alanine + 2-Oxoglutarate <=> Pyruvate + L-Glutamate (R00258, EC 2.6.1.2). Catalysed by alanine transaminase: gpt2 (120810948), si:ch211-217a12.1 (120811493), gpt (120815672), 120815864, 120824075.
* Acetate <=> Acetyl-CoA. ATP + Acetate + CoA <=> AMP + Diphosphate + Acetyl-CoA (R00235, EC 6.2.1.1). Catalysed by acetyl-CoA synthetase: acss1 (120808492), acss2l (120815661), 120820847, acss2 (120828824).
* Formate + Tetrahydrofolate <=> 10-Formyltetrahydrofolate. Tetrahydrofolate + Formate + ATP <=> ADP + Orthophosphate + 10-Formyltetrahydrofolate (R00943, EC 6.3.4.3). Catalysed by methylenetetrahydrofolate dehydrogenase (NADP+) / methenyltetrahydrofolate cyclohydrolase / formyltetrahydrofolate synthetase: mthfd1b (120832525).
* 10-Formyltetrahydrofolate <=> 5,10-Methenyltetrahydrofolate. 5,10-Methenyltetrahydrofolate + H2O <=> 10-Formyltetrahydrofolate + H+ (R01655, EC 3.5.4.9). Catalysed by methylenetetrahydrofolate dehydrogenase (NADP+) / methenyltetrahydrofolate cyclohydrolase / formyltetrahydrofolate synthetase: mthfd1b.
* 5,10-Methenyltetrahydrofolate <=> 5,10-Methylenetetrahydrofolate. 5,10-Methylenetetrahydrofolate + NADP+ <=> 5,10-Methenyltetrahydrofolate + NADPH (R01220, EC 1.5.1.5). Catalysed by methylenetetrahydrofolate dehydrogenase (NADP+) / methenyltetrahydrofolate cyclohydrolase / formyltetrahydrofolate synthetase: mthfd1b.
* (2R)-3-Sulfolactate <=> 3-Sulfopyruvate. (2R)-3-Sulfolactate + NAD+ <=> 3-Sulfopyruvate + NADH + H+ (R07136, EC 1.1.1.37). Catalysed by malate dehydrogenase: 120815452, 120825091; malate dehydrogenase: mdh2.
* 3-Oxopropanoate <=> Acetyl-CoA. 3-Oxopropanoate + CoA + NAD+ <=> Acetyl-CoA + CO2 + NADH + H+ (R00705, EC 1.2.1.18, 1.2.1.27). Catalysed by malonate-semialdehyde dehydrogenase (acetylating) / methylmalonate-semialdehyde dehydrogenase: aldh6a1 (120807986).
* 3-Oxopropanoate <=> Acetyl-CoA. 3-Oxopropanoate + CoA + NADP+ <=> Acetyl-CoA + CO2 + NADPH + H+ (R00706, EC 1.2.1.18). Catalysed by malonate-semialdehyde dehydrogenase (acetylating) / methylmalonate-semialdehyde dehydrogenase: aldh6a1.
* Glycerone <=> Glycerone phosphate. ATP + Glycerone <=> ADP + Glycerone phosphate (R01011, EC 2.7.1.29). Catalysed by triose/dihydroxyacetone kinase / FAD-AMP lyase (cyclizing): tkfc (120823096).
* D-Fructose 6-phosphate <=> D-Fructose 1,6-bisphosphate. ATP + D-Fructose 6-phosphate <=> ADP + D-Fructose 1,6-bisphosphate (R00756, EC 2.7.1.11). Catalysed by 6-phosphofructokinase 1: pfkpa (120811533), 120815560, 120829414, pfkla (120834200), pfkmb (120835750).
* (S)-Malate <=> Pyruvate + CO2. (S)-Malate + NADP+ <=> Pyruvate + CO2 + NADPH + H+ (R00216, EC 1.1.1.40). Catalysed by malate dehydrogenase (oxaloacetate-decarboxylating)(NADP+): me1 (120810985), me3 (120834362).
* Sulfate <=> Adenylyl sulfate. ATP + Sulfate <=> Diphosphate + Adenylyl sulfate (R00529, EC 2.7.7.4). Catalysed by 3'-phosphoadenosine 5'-phosphosulfate synthase: 120820468, papss1 (120825741).
* Adenylyl sulfate <=> 3'-Phosphoadenylyl sulfate. ATP + Adenylyl sulfate <=> ADP + 3'-Phosphoadenylyl sulfate (R00509, EC 2.7.1.25). Catalysed by 3'-phosphoadenosine 5'-phosphosulfate synthase: 120820468, papss1.
* Acetaldehyde <=> Acetate. Acetaldehyde + NAD+ + H2O <=> Acetate + NADH + H+ (R00710, EC 1.2.1.3). Catalysed by aldehyde dehydrogenase (NAD+): 120810182, aldh3a2b (120821780), 120825857, 120826102, aldh16a1 (120827215); aldehyde dehydrogenase family 9 member A1: aldh9a1b (120815650), 120823514, 120823517; aldehyde dehydrogenase family 7 member A1: aldh7a1 (120823954).
* Acetaldehyde <=> Acetate. Acetaldehyde + NADP+ + H2O <=> Acetate + NADPH + H+ (R00711, EC 1.2.1.5). Catalysed by aldehyde dehydrogenase (NAD(P)+): aldh3b1 (120828386), aldh3b2 (120830902).
* Ethylene oxide <=> Ethylene glycol. Ethylene oxide + H2O <=> Ethylene glycol (R05842, EC 3.3.2.10). Catalysed by soluble epoxide hydrolase / lipid-phosphate phosphatase: ephx2 (120818346).
* Glycolate <=> Glyoxylate. Glycolate + NADP+ <=> Glyoxylate + NADPH + H+ (R00465, EC 1.1.1.79). Catalysed by glyoxylate/hydroxypyruvate reductase: grhpra, grhprb.
* Glycolate <=> Glyoxylate. Glycolate + Oxygen <=> Glyoxylate + Hydrogen peroxide (R00475, EC 1.1.3.15). Catalysed by (S)-2-hydroxy-acid oxidase: hao1 (120827380).
* Succinate <=> Succinyl-CoA. ITP + Succinate + CoA <=> IDP + Orthophosphate + Succinyl-CoA (R00727, EC 6.2.1.4). Catalysed by succinyl-CoA synthetase alpha subunit: suclg1 (120825124); succinyl-CoA synthetase beta subunit: sucla2 (120833781), suclg2 (120835269).
* Fumarate + Acetoacetate <=> 4-Fumarylacetoacetate. Acetoacetate + Fumarate <=> 4-Fumarylacetoacetate + H2O (R01364, EC 3.7.1.2). Catalysed by fumarylacetoacetase: fah (120812242).
* Pyruvate <=> Phosphoenolpyruvate. ATP + Pyruvate <=> ADP + Phosphoenolpyruvate (R00200, EC 2.7.1.40). Catalysed by pyruvate kinase: pkmb (120809478), pklr (120810780), pkma (120831783).
* Pyruvate <=> Acetyl-CoA. Pyruvate + CoA + NAD+ <=> Acetyl-CoA + CO2 + NADH + H+ (R00209, EC 1.2.1.104). Catalysed by pyruvate dehydrogenase E1 component subunit alpha: 120811473, pdha1a (120821583); pyruvate dehydrogenase E1 component subunit beta: pdhb (120835629); dihydrolipoyl dehydrogenase: dldh (120808593); pyruvate dehydrogenase E2 component (dihydrolipoyllysine-residue acetyltransferase): dlat (120821613).
* Succinate semialdehyde <=> Succinate. Succinate semialdehyde + NAD+ + H2O <=> Succinate + NADH + H+ (R00713, EC 1.2.1.24). Catalysed by succinate-semialdehyde dehydrogenase: aldh5a1 (120810591).
* Oxaloacetate <=> Phosphoenolpyruvate. GTP + Oxaloacetate <=> GDP + Phosphoenolpyruvate + CO2 (R00431, EC 4.1.1.32). Catalysed by phosphoenolpyruvate carboxykinase (GTP): 120811659, pck1 (120835570).
* Oxaloacetate <=> Phosphoenolpyruvate. ITP + Oxaloacetate <=> IDP + Phosphoenolpyruvate + CO2 (R00726, EC 4.1.1.32). Catalysed by phosphoenolpyruvate carboxykinase (GTP): 120811659, pck1.
* L-Glutamate <=> 2-Oxoglutarate. L-Glutamate + NAD+ + H2O <=> 2-Oxoglutarate + Ammonia + NADH + H+ (R00243, EC 1.4.1.3). Catalysed by glutamate dehydrogenase (NAD(P)+): glud1b, 120820466.
